A KEGG organism pathway
Organism: Cutibacterium acnes SK137 (Prokaryotes > Bacteria > Actinomycetota > Cutibacterium)
Projected from a reference pathway through KEGG orthologs, so not all of it need apply to this organism.

Reaction sequence 1
Step 1: Pyruvate + Thiamin diphosphate => 2-(alpha-Hydroxyethyl)thiamine diphosphate. Pyruvate + Thiamin diphosphate <=> 2-(alpha-Hydroxyethyl)thiamine diphosphate + CO2 (R00014, EC 1.2.4.1). Catalysed by pyruvate dehydrogenase E1 component: aceE (HMPREF0675_4049).
Step 2: 2-(alpha-Hydroxyethyl)thiamine diphosphate + Enzyme N6-(lipoyl)lysine <=> [Dihydrolipoyllysine-residue acetyltransferase] S-acetyldihydrolipoyllysine + Thiamin diphosphate (R03270, EC 1.2.4.1). Catalysed by pyruvate dehydrogenase E1 component: aceE.
Step 3: [Dihydrolipoyllysine-residue acetyltransferase] S-acetyldihydrolipoyllysine => Acetyl-CoA + Enzyme N6-(dihydrolipoyl)lysine. Acetyl-CoA + Enzyme N6-(dihydrolipoyl)lysine <=> CoA + [Dihydrolipoyllysine-residue acetyltransferase] S-acetyldihydrolipoyllysine (R02569, EC 2.3.1.12). Catalysed by pyruvate dehydrogenase E2 component (dihydrolipoyllysine-residue acetyltransferase): sucB (HMPREF0675_3762).
* Alternative to steps 1-3: Pyruvate => Acetyl-CoA. Pyruvate + CoA + NAD+ <=> Acetyl-CoA + CO2 + NADH + H+ (R00209, EC 1.2.1.104). Catalysed by pyruvate dehydrogenase E1 component: aceE; dihydrolipoyl dehydrogenase: lpdA (HMPREF0675_4290); pyruvate dehydrogenase E2 component (dihydrolipoyllysine-residue acetyltransferase): sucB. Alternatively: 2 Reduced ferredoxin + Acetyl-CoA + CO2 + 2 H+ <=> 2 Oxidized ferredoxin + Pyruvate + CoA (R01196, EC 1.2.7.1). Catalysed by pyruvate-ferredoxin/flavodoxin oxidoreductase: nifJ (HMPREF0675_3202). Alternatively: Pyruvate + CoA + Oxidized flavodoxin <=> Acetyl-CoA + CO2 + Reduced flavodoxin (R10866, EC 1.2.8.1). Catalysed by pyruvate-ferredoxin/flavodoxin oxidoreductase: nifJ.
Step 4: Enzyme N6-(dihydrolipoyl)lysine <=> Enzyme N6-(lipoyl)lysine. Enzyme N6-(dihydrolipoyl)lysine + NAD+ <=> Enzyme N6-(lipoyl)lysine + NADH + H+ (R07618, EC 1.8.1.4). Catalysed by dihydrolipoyl dehydrogenase: lpdA.

Reaction sequence 2
Step 1: Octanoyl-[acp] => [Lipoyl-carrier protein E2]-N6-octanoyl-L-lysine. Octanoyl-[acp] + Lipoyl-carrier protein E2 <=> [Lipoyl-carrier protein E2]-N6-octanoyl-L-lysine + Acyl-carrier protein (R12427, EC 2.3.1.181). Catalysed by lipoyl(octanoyl) transferase: lipB (HMPREF0675_3761).
Step 2: [Lipoyl-carrier protein E2]-N6-octanoyl-L-lysine => Enzyme N6-(dihydrolipoyl)lysine. [Lipoyl-carrier protein E2]-N6-octanoyl-L-lysine + [Fe-S] cluster scaffold protein carrying a [4Fe-4S]2+ cluster + 2 S-Adenosyl-L-methionine + 2 Reduced [2Fe-2S] ferredoxin + 8 H+ <=> Enzyme N6-(dihydrolipoyl)lysine + [Fe-S] cluster scaffold protein + 2 Hydrogen sulfide + 4 Fe2+ + 2 L-Methionine + 2 5'-Deoxyadenosine + 2 Oxidized [2Fe-2S] ferredoxin (R12423, EC 2.8.1.8). Catalysed by lipoyl synthase: lipA (HMPREF0675_3758).
Step 3: From the substrate of step 1: Octanoyl-[acp] => [Glycine cleavage system H]-N6-octanoyl-L-lysine. Octanoyl-[acp] + Glycine cleavage system H <=> [Glycine cleavage system H]-N6-octanoyl-L-lysine + Acyl-carrier protein (R12428, EC 2.3.1.181). Catalysed by lipoyl(octanoyl) transferase: lipB.
Step 4: [Glycine cleavage system H]-N6-octanoyl-L-lysine => Dihydrolipoylprotein. [Glycine cleavage system H]-N6-octanoyl-L-lysine + [Fe-S] cluster scaffold protein carrying a [4Fe-4S]2+ cluster + 2 S-Adenosyl-L-methionine + 2 Reduced [2Fe-2S] ferredoxin + 8 H+ <=> Dihydrolipoylprotein + [Fe-S] cluster scaffold protein + 2 Hydrogen sulfide + 4 Fe2+ + 2 L-Methionine + 2 5'-Deoxyadenosine + 2 Oxidized [2Fe-2S] ferredoxin (R12424, EC 2.8.1.8). Catalysed by lipoyl synthase: lipA.

Reaction sequence 3
Step 1: Glycine + Lipoylprotein <=> [Protein]-S8-aminomethyldihydrolipoyllysine + CO2 (R03425, EC 1.4.4.2). Catalysed by glycine cleavage system P protein (glycine dehydrogenase): gcvP (HMPREF0675_3810).
Step 2: [Protein]-S8-aminomethyldihydrolipoyllysine + Tetrahydrofolate <=> Dihydrolipoylprotein + 5,10-Methylenetetrahydrofolate + Ammonia (R04125, EC 2.1.2.10). Catalysed by glycine cleavage system T protein (aminomethyltransferase): gcvT (HMPREF0675_3812).
Step 3: Dihydrolipoylprotein <=> Lipoylprotein. Dihydrolipoylprotein + NAD+ <=> Lipoylprotein + NADH + H+ (R03815, EC 1.8.1.4). Catalysed by dihydrolipoyl dehydrogenase: lpdA.
Step 4: From the substrate of step 2: Glycine + Tetrahydrofolate => Ammonia + 5,10-Methylenetetrahydrofolate. Glycine + Tetrahydrofolate + NAD+ <=> 5,10-Methylenetetrahydrofolate + Ammonia + CO2 + NADH + H+ (R01221, EC 1.4.1.27). Catalysed by glycine cleavage system P protein (glycine dehydrogenase): gcvP; dihydrolipoyl dehydrogenase: lpdA; glycine cleavage system T protein (aminomethyltransferase): gcvT; glycine cleavage system H protein: gcvH (HMPREF0675_3811), HMPREF0675_4146.

Further reactions
* Links Enzyme N6-(dihydrolipoyl)lysine + 2-Methylpropanoyl-CoA and [Dihydrolipoyllysine-residue (2-methylpropanoyl)transferase] S-(2-methylpropanoyl)dihydrolipoyllysine. 2-Methylpropanoyl-CoA + Enzyme N6-(dihydrolipoyl)lysine <=> CoA + [Dihydrolipoyllysine-residue (2-methylpropanoyl)transferase] S-(2-methylpropanoyl)dihydrolipoyllysine (R02662, EC 2.3.1.168). Catalysed by 2-oxoisovalerate dehydrogenase E2 component (dihydrolipoyl transacylase): HMPREF0675_5143.
* Links Enzyme N6-(dihydrolipoyl)lysine + (S)-2-Methylbutanoyl-CoA and [Dihydrolipoyllysine-residue (2-methylpropanoyl)transferase] S-(2-methylbutanoyl)dihydrolipoyllysine. (S)-2-Methylbutanoyl-CoA + Enzyme N6-(dihydrolipoyl)lysine <=> CoA + [Dihydrolipoyllysine-residue (2-methylpropanoyl)transferase] S-(2-methylbutanoyl)dihydrolipoyllysine (R03174, EC 2.3.1.168). Catalysed by 2-oxoisovalerate dehydrogenase E2 component (dihydrolipoyl transacylase): HMPREF0675_5143.
* Links Enzyme N6-(dihydrolipoyl)lysine + 3-Methylbutanoyl-CoA and [Dihydrolipoyllysine-residue (2-methylpropanoyl)transferase] S-(3-methylbutanoyl)dihydrolipoyllysine. 3-Methylbutanoyl-CoA + Enzyme N6-(dihydrolipoyl)lysine <=> CoA + [Dihydrolipoyllysine-residue (2-methylpropanoyl)transferase] S-(3-methylbutanoyl)dihydrolipoyllysine (R04097, EC 2.3.1.168). Catalysed by 2-oxoisovalerate dehydrogenase E2 component (dihydrolipoyl transacylase): HMPREF0675_5143.
* 2-Oxoglutarate + Thiamin diphosphate => 3-Carboxy-1-hydroxypropyl-ThPP. 2-Oxoglutarate + Thiamin diphosphate <=> 3-Carboxy-1-hydroxypropyl-ThPP + CO2 (R00621, EC 1.2.4.2). Catalysed by multifunctional 2-oxoglutarate metabolism enzyme: sucA (HMPREF0675_4325).
* 3-Carboxy-1-hydroxypropyl-ThPP + Enzyme N6-(lipoyl)lysine <=> [Dihydrolipoyllysine-residue succinyltransferase] S-succinyldihydrolipoyllysine + Thiamin diphosphate (R03316, EC 1.2.4.2). Catalysed by multifunctional 2-oxoglutarate metabolism enzyme: sucA.
* Links Thiamin diphosphate + 3-Methyl-2-oxobutanoic acid and 2-Methyl-1-hydroxypropyl-ThPP. 3-Methyl-2-oxobutanoic acid + Thiamin diphosphate <=> 2-Methyl-1-hydroxypropyl-ThPP + CO2 (R07599, EC 1.2.4.4). Catalysed by 2-oxoisovalerate dehydrogenase E1 component subunit alpha: pdhA (HMPREF0675_5145); 2-oxoisovalerate dehydrogenase E1 component subunit beta: HMPREF0675_5144.
* Links 2-Methyl-1-hydroxypropyl-ThPP + Enzyme N6-(lipoyl)lysine and Thiamin diphosphate + [Dihydrolipoyllysine-residue (2-methylpropanoyl)transferase] S-(2-methylpropanoyl)dihydrolipoyllysine. 2-Methyl-1-hydroxypropyl-ThPP + Enzyme N6-(lipoyl)lysine <=> [Dihydrolipoyllysine-residue (2-methylpropanoyl)transferase] S-(2-methylpropanoyl)dihydrolipoyllysine + Thiamin diphosphate (R07600, EC 1.2.4.4). Catalysed by 2-oxoisovalerate dehydrogenase E1 component subunit alpha: pdhA; 2-oxoisovalerate dehydrogenase E1 component subunit beta: HMPREF0675_5144.
* Links Thiamin diphosphate + 4-Methyl-2-oxopentanoate and 3-Methyl-1-hydroxybutyl-ThPP. 4-Methyl-2-oxopentanoate + Thiamin diphosphate <=> 3-Methyl-1-hydroxybutyl-ThPP + CO2 (R07601, EC 1.2.4.4). Catalysed by 2-oxoisovalerate dehydrogenase E1 component subunit alpha: pdhA; 2-oxoisovalerate dehydrogenase E1 component subunit beta: HMPREF0675_5144.
* Links 3-Methyl-1-hydroxybutyl-ThPP + Enzyme N6-(lipoyl)lysine and Thiamin diphosphate + [Dihydrolipoyllysine-residue (2-methylpropanoyl)transferase] S-(3-methylbutanoyl)dihydrolipoyllysine. 3-Methyl-1-hydroxybutyl-ThPP + Enzyme N6-(lipoyl)lysine <=> [Dihydrolipoyllysine-residue (2-methylpropanoyl)transferase] S-(3-methylbutanoyl)dihydrolipoyllysine + Thiamin diphosphate (R07602, EC 1.2.4.4). Catalysed by 2-oxoisovalerate dehydrogenase E1 component subunit alpha: pdhA; 2-oxoisovalerate dehydrogenase E1 component subunit beta: HMPREF0675_5144.
* Links Thiamin diphosphate + (S)-3-Methyl-2-oxopentanoic acid and 2-Methyl-1-hydroxybutyl-ThPP. (S)-3-Methyl-2-oxopentanoic acid + Thiamin diphosphate <=> 2-Methyl-1-hydroxybutyl-ThPP + CO2 (R07603, EC 1.2.4.4). Catalysed by 2-oxoisovalerate dehydrogenase E1 component subunit alpha: pdhA; 2-oxoisovalerate dehydrogenase E1 component subunit beta: HMPREF0675_5144.
* Links 2-Methyl-1-hydroxybutyl-ThPP + Enzyme N6-(lipoyl)lysine and Thiamin diphosphate + [Dihydrolipoyllysine-residue (2-methylpropanoyl)transferase] S-(2-methylbutanoyl)dihydrolipoyllysine. 2-Methyl-1-hydroxybutyl-ThPP + Enzyme N6-(lipoyl)lysine <=> [Dihydrolipoyllysine-residue (2-methylpropanoyl)transferase] S-(2-methylbutanoyl)dihydrolipoyllysine + Thiamin diphosphate (R07604, EC 1.2.4.4). Catalysed by 2-oxoisovalerate dehydrogenase E1 component subunit alpha: pdhA; 2-oxoisovalerate dehydrogenase E1 component subunit beta: HMPREF0675_5144.
* [Dihydrolipoyllysine-residue succinyltransferase] S-succinyldihydrolipoyllysine => Succinyl-CoA + Enzyme N6-(dihydrolipoyl)lysine. Succinyl-CoA + Enzyme N6-(dihydrolipoyl)lysine <=> CoA + [Dihydrolipoyllysine-residue succinyltransferase] S-succinyldihydrolipoyllysine (R02570, EC 2.3.1.61). Catalysed by multifunctional 2-oxoglutarate metabolism enzyme: sucA.

Name of this pathway: Lipoic acid metabolism - Cutibacterium acnes SK137
KEGG pathway pak00785
Class: Metabolism > Metabolism of cofactors and vitamins

Modules complete in this genome
* Glycine cleavage system (M00621)
* Pyruvate oxidation, pyruvate => acetyl-CoA (M00307)
* Lipoic acid biosynthesis, plants and bacteria, octanoyl-ACP => dihydrolipoyl-E2/H (M00881)
